A KEGG organism pathway
Organism: Mycobacterium marinum E11 (Prokaryotes > Bacteria > Actinomycetota > Mycobacterium)
The steps and any description are KEGG's general ones. This genome's genes are matched to them by orthology.

Reactions:
* Cyclohexanone => epsilon-Caprolactone. Cyclohexanone + Oxygen + NADPH + H+ <=> epsilon-Caprolactone + NADP+ + H2O (R02231, EC 1.14.13.22). Catalysed by cyclohexanone monooxygenase: MMARE11_02790, MMARE11_03660.
* Adipyl-CoA => 5-Carboxy-2-pentenoyl-CoA. Adipyl-CoA + FAD <=> 5-Carboxy-2-pentenoyl-CoA + FADH2 (R06943, EC 1.3.99.-). Catalysed by acyl-CoA dehydrogenase: fadE (MMARE11_38410).
* 5-Carboxy-2-pentenoyl-CoA => (3S)-3-Hydroxyadipyl-CoA. 5-Carboxy-2-pentenoyl-CoA + H2O <=> (3S)-3-Hydroxyadipyl-CoA (R06942, EC 4.2.1.17). Catalysed by enoyl-CoA hydratase: echA17 (MMARE11_15830), echA12 (MMARE11_22000), echA8 (MMARE11_42160); 3-hydroxyacyl-CoA dehydrogenase / enoyl-CoA hydratase / 3-hydroxybutyryl-CoA epimerase: fadB (MMARE11_45020).
* (3S)-3-Hydroxyadipyl-CoA => 3-Oxoadipyl-CoA. (3S)-3-Hydroxyadipyl-CoA + NAD+ <=> 3-Oxoadipyl-CoA + NADH + H+ (R06941, EC 1.1.1.35). Catalysed by 3-hydroxyacyl-CoA dehydrogenase / enoyl-CoA hydratase / 3-hydroxybutyryl-CoA epimerase: fadB.
* Cyclohexane => Cyclohexanol. Cyclohexane + Oxygen + NADH + H+ <=> Cyclohexanol + NAD+ + H2O (R06945, EC 1.14.15.3). Catalysed by alkane 1-monooxygenase: alkB (MMARE11_12570), alkB_1 (MMARE11_34330).

Compounds on the reference map, across all species:
Cyclohexanone; Cyclohexylamine; Cyclohexanol; 2-Hydroxycyclohexan-1-one; N-(6-Aminohexanoyl)-6-aminohexanoate; epsilon-Caprolactone; 3-Oxoadipyl-CoA; 6-Aminohexanoate; Cyclohexylsulfamate; 6-Hydroxyhexan-6-olide; trans-1,2-Cyclohexanediol; 1,8-Diazacyclotetradecane-2,9-dione; Adipate semialdehyde; 6-Hydroxyhexanoic acid; Adipate; Cyclohexane-1,2-dione; epsilon-Caprolactam; Cyclohexane; N-Cyclohexylformamide; Cyclohexyl isocyanide; cis-1,2-Cyclohexanediol; Adipyl-CoA; 5-Carboxy-2-pentenoyl-CoA; (3S)-3-Hydroxyadipyl-CoA; [N-(6-Aminohexanoyl)]n; 6-Aminohexanoate cyclic oligomer

This pathway is Caprolactam degradation - Mycobacterium marinum E11.
KEGG pathway mmae00930
Class: Metabolism > Xenobiotics biodegradation and metabolism

Related pathways:
* Benzoate degradation
